Beta-alanine metabolism in Homo sapiens
Subsystem of blankName (saracardoso/Metabolic_Models), a genome-scale metabolic model of Homo sapiens. It holds 13 reactions and 19 genes.

1. MAR04078, EC 1.5.3.17
   H2O + O2 + spermine → 3-amino-propanal + H2O2 + spermidine  (cytosol)
   Genes: SMOX Closed in the default model.

2. MAR04079, EC 1.2.1.3
   3-amino-propanal + H2O + NADP+ → beta-alanine + 2 H+ + NADPH  (cytosol)
   Genes: ALDH3A2 or ALDH2 or ALDH1B1 or ALDH9A1 or ALDH7A1 Closed in the default model.

3. MAR04425, EC 6.3.2.11
   ATP + beta-alanine + histidine → AMP + carnosine + H+ + PPi  (cytosol)
   Genes: CARNS1
   Evidence: PMID 448355, 487087 Closed in the default model.

4. MAR04427, EC 3.4.13.3, 3.4.13.20
   carnosine + H2O → beta-alanine + histidine  (cytosol)
   Genes: CNDP2 or CNDP1
   Evidence: PMID 2334521, 4026801

5. MAR07993, EC 1.2.1.3
   3-amino-propanal + H2O + NAD+ → beta-alanine + 2 H+ + NADH  (cytosol)
   Genes: ALDH3A2 or ALDH2 or ALDH1B1 or ALDH9A1 or ALDH7A1 Closed in the default model.

6. MAR07991
   H2O + O2 + spermidine → 1,3-diaminopropane + 4-aminobutanal + H2O2  (cytosol)

7. MAR07992, EC 1.4.3.6, 1.4.3.21, 1.4.3.22
   1,3-diaminopropane + H2O + O2 → 3-amino-propanal + H+ + H2O2 + NH3  (cytosol)
   Genes: AOC1 or AOC3 or AOC2 Closed in the default model.

8. 1, 3-Diaminopropane:Oxygen Oxidoreductase (Deaminating) (MAR00039), EC 1.4.3.6
   1,3-diaminopropane + H2O + O2 → 3-amino-propanal + H2O2 + NH4+  (cytosol)
   Genes: AOC1 or AOC3 or AOC2
   Evidence: PMID 15035803, 8920635, 9653080 Closed in the default model.

9. MAR04689
   4-aminobutanal + H2O + NAD+ → 4-aminobutyrate + 2 H+ + NADH  (cytosol)
   Genes: ALDH9A1

10. MAR04174, EC 4.1.1.11, 4.1.1.15
   aspartate + H+ → beta-alanine + CO2  (cytosol)
   Genes: GAD1 or GAD2
   Evidence: PMID 10411630, 12887686, 1516767, 2878977, 6387051, 6707648 Closed in the default model.

11. MAR04330, EC 2.6.1.55, 2.6.1.19
   3-oxopropanoate + glutamate → AKG + beta-alanine  (mitochondria)
   Genes: ABAT
   Evidence: PMID 10447691, 23842, 3113494, 3132542, 4154214, 4719123, 7851425 Closed in the default model.

12. MAR04347, EC 3.5.1.6
   3-ureidopropionate + H+ + H2O → beta-alanine + CO2 + NH3  (cytosol)
   Genes: UPB1
   Evidence: PMID 10542323, 15638804, 3678231 Closed in the default model.

13. MAR04735, EC 4.2.1.17
   acrylyl-CoA + H2O ⇌ 3-hydroxypropionyl-CoA  (mitochondria)
   Genes: HADHA and EHHADH and ECHS1
   Evidence: PMID 10671535